One subsystem of AGORA 1.03 Bifidobacterium ruminantium DSM 6489, a genome-scale metabolic model of Bifidobacterium ruminantium DSM 6489: 30 reactions and 3 genes.

1. Glucosyltransferase IV, reversible
   hydrogenphosphate + Sucrose ⇌ D-Fructose + D-Glucose 1-phosphate  (cytosol)
   Genes: g.239970.CDS.1732

2. 3-Deoxy-D-manno-octulosonate synthase
   D-Arabinose + pyruvate → 3-Deoxy-D-manno-2-octulosonate  (cytosol)
   Genes: unknown gene

3. 3-deoxy-manno-octulosonate cytidylyltransferase, EC 2.7.7.38
   CTP + 3-Deoxy-D-manno-2-octulosonate → CMP-3-deoxy-D-manno-octulosonate + Diphosphate  (cytosol)
   Genes: g.239970.CDS.430

4. 3-deoxy-D-manno-octulosonic acid transferase
   CMP-3-deoxy-D-manno-octulosonate + KDO-lipid IV(A) ⇌ CMP + proton + KDO(2)-lipid IV(A)  (cytosol)
   Genes: unknown gene

5. Endotoxin Synthesis (lauroyl transferase), EC 2.3.1.241
   Dodecanoyl-ACP (n-C12:0ACP) + KDO(2)-lipid IV(A) → acyl carrier protein + KDO(2)-lipid IV(A) with laurate  (cytosol)
   Genes: unknown gene

6. Endotoxin Synthesis (myristoyl transferase), EC 2.3.1.243
   KDO(2)-lipid IV(A) with laurate + Myristoyl-ACP (n-C14:0ACP) → acyl carrier protein + KDO(2)-lipid (A)  (cytosol)
   Genes: unknown gene

7. heptosyltransferase I (LPS core synthesis), EC 2.4
   ADP-L-glycero-D-manno-heptose + KDO(2)-lipid (A) → ADP + proton + heptosyl-kdo2-lipidA  (cytosol)
   Genes: unknown gene

8. heptosyltransferase II (LPS core synthesis), EC 2
   ADP-L-glycero-D-manno-heptose + heptosyl-kdo2-lipidA → ADP + proton + heptosyl-heptosyl-kdo2-lipidA  (cytosol)
   Genes: unknown gene

9. LPS heptose kinase I (LPS core synthesis)
   ATP + heptosyl-heptosyl-kdo2-lipidA → ADP + proton + phospho-heptosyl-heptosyl-kdo2-lipidA  (cytosol)
   Genes: unknown gene

10. heptosyltransferase III (LPS core synthesis)
   ADP-L-glycero-D-manno-heptose + phospho-heptosyl-heptosyl-kdo2-lipidA → ADP + proton + heptosyl-phospho-heptosyl-heptosyl-kdo2-lipidA  (cytosol)
   Genes: unknown gene

11. LPS heptose kinase II (LPS core synthesis)
   ATP + heptosyl-phospho-heptosyl-heptosyl-kdo2-lipidA → ADP + proton + phospho-heptosyl-phospho-heptosyl-heptosyl-kdo2-lipidA  (cytosol)
   Genes: unknown gene

12. 3-deoxy-D-manno-octulosonic acid transferase III (LPS core biosynthesis)
   CMP-3-deoxy-D-manno-octulosonate + phospho-heptosyl-phospho-heptosyl-heptosyl-kdo2-lipidA → CMP + proton + kdo-phospho-heptosyl-phospho-heptosyl-heptosyl-kdo2-lipidA  (cytosol)
   Genes: unknown gene

13. rhamnosyltransferase I (LPS core biosynthesis)
   dTDP-L-rhamnose + kdo-phospho-heptosyl-phospho-heptosyl-heptosyl-kdo2-lipidA → dTDP + proton + inner core oligosaccharide lipid A (E coli)  (cytosol)
   Genes: unknown gene

14. glucosyltransferase I (LPS core synthesis)
   inner core oligosaccharide lipid A (E coli) + UDPglucose → glucosyl-inner core oligosaccharide lipid A + proton + UDP  (cytosol)
   Genes: unknown gene

15. galactosyltransferase I (LPS core synthesis)
   glucosyl-inner core oligosaccharide lipid A + UDPglucose → galactosyl-glucosyl-inner core oligosaccharide lipid A + proton + UDP  (cytosol)
   Genes: unknown gene

16. glucosyltransferase II (LPS core synthesis)
   galactosyl-glucosyl-inner core oligosaccharide lipid A + UDPglucose → glucosyl-galactosyl-glucosyl-inner core oligosaccharide lipid A + proton + UDP  (cytosol)
   Genes: unknown gene

17. glucosyltransferase III (LPS core synthesis)
   glucosyl-galactosyl-glucosyl-inner core oligosaccharide lipid A + UDPglucose → glucosyl-glucosyl-galactosyl-glucosyl-inner core oligosaccharide lipid A + proton + UDP  (cytosol)
   Genes: unknown gene

18. heptosyltransferase IV (LPS core synthesis), EC 2.4.1.56
   ADP-L-glycero-D-manno-heptose + glucosyl-glucosyl-galactosyl-glucosyl-inner core oligosaccharide lipid A → ADP + core oligosaccharide lipid A + proton  (cytosol)
   Genes: unknown gene

19. 3-deoxy-D-manno-octulosonic acid transferase, EC 2.4.99.12
   CMP-3-deoxy-D-manno-octulosonate + 2,3,23-Tetrakis(beta-hydroxymyristoyl)-D-glucosaminyl-1,6-beta-D-glucosamine 1,4-bisphosphate → CMP + proton + KDO-lipid IV(A)  (cytosol)
   Genes: unknown gene

20. sedoheptulose 7-phosphate isomerase (reversible)
   Sedoheptulose 7-phosphate ⇌ D-Glycero-D-manno-heptose 7-phosphate  (cytosol)
   Genes: unknown gene

21. D-glycero-D-manno-heptose 7-phosphate kinase
   ATP + D-Glycero-D-manno-heptose 7-phosphate → ADP + D-Glycero-D-manno-heptose 1,7-bisphosphate + proton  (cytosol)
   Genes: unknown gene

22. D-glycero-D-manno-heptose 1,7-bisphosphate phosphatase
   D-Glycero-D-manno-heptose 1,7-bisphosphate + Water → D-Glycero-D-manno-heptose 1-phosphate + hydrogenphosphate  (cytosol)
   Genes: unknown gene

23. D-glycero-D-manno-hepose 1-phosphate adenyltransferase, EC 2.7.7.70
   ATP + D-Glycero-D-manno-heptose 1-phosphate + proton → ADP-D-glycero-D-manno-heptose + Diphosphate  (cytosol)
   Genes: unknown gene

24. ADP-D-glycero-D-manno-heptose epimerase, EC 5.1.3.20
   ADP-D-glycero-D-manno-heptose → ADP-L-glycero-D-manno-heptose  (cytosol)
   Genes: unknown gene

25. dTDP-4-dehydrorhamnose reductase, reversible
   dTDP-4-dehydro-6-deoxy-L-mannose(2-) + proton + Nicotinamide adenine dinucleotide phosphate - reduced ⇌ dTDP-L-rhamnose + Nicotinamide adenine dinucleotide phosphate  (cytosol)
   Genes: g.239970.CDS.1623 or g.239970.CDS.1623

26. UDP-3-O-acetylglucosamine deacetylase, EC 3.5.1.108
   Water + UDP-3-O-(3-hydroxytetradecanoyl)-N-acetylglucosamine → acetate + UDP-3-O-(3-hydroxytetradecanoyl)-D-glucosamine  (cytosol)
   Genes: unknown gene

27. UDP-3-O-(3-hydroxymyristoyl)glucosamine acyltransferase, EC 2.3.1.191
   (R)-3-Hydroxytetradecanoyl-[acyl-carrier protein] + UDP-3-O-(3-hydroxytetradecanoyl)-D-glucosamine → acyl carrier protein + proton + UDP-2,3-bis(3-hydroxytetradecanoyl)glucosamine  (cytosol)
   Genes: unknown gene

28. Lipid A disaccaride synthase, EC 2.4.1.182
   2,3-Bis(3-hydroxytetradecanoyl)-beta-D-glucosaminyl 1-phosphate + UDP-2,3-bis(3-hydroxytetradecanoyl)glucosamine → proton + Lipid A Disaccharide + UDP  (cytosol)
   Genes: unknown gene

29. Tetraacyldisaccharide 4kinase, EC 2.7.1.130
   ATP + Lipid A Disaccharide → ADP + proton + 2,3,23-Tetrakis(beta-hydroxymyristoyl)-D-glucosaminyl-1,6-beta-D-glucosamine 1,4-bisphosphate  (cytosol)
   Genes: unknown gene

30. UDP-sugar hydrolase, EC 3.6.1.54
   Water + UDP-2,3-bis(3-hydroxytetradecanoyl)glucosamine → 2 proton + 2,3-Bis(3-hydroxytetradecanoyl)-beta-D-glucosaminyl 1-phosphate + UMP  (cytosol)
   Genes: unknown gene

Genes: g.239970.CDS.1732, g.239970.CDS.430, g.239970.CDS.1623

Subsystem: Lipopolysaccharide biosynthesis